Oxford Tomato Core Model (taritkonuntakiet/dphil-fba-models): leucine biosynthesis
Organism: an organism or community that the file does not name
5 reactions.

- ACETYL-COA + 2-KETO-ISOVALERATE + H2O → 3-CARBOXY-3-HYDROXY-ISOCAPROATE + H+ + CO-A in the plastid. 2-ISOPROPYLMALATESYN-RXN:NIL (EC 2.3.3.13), no gene assigned.
- 3-CARBOXY-3-HYDROXY-ISOCAPROATE → H2O + CPD-9451 in the plastid. 3-ISOPROPYLMALISOM-RXN:NIL (EC 4.2.1.33), no gene assigned.
- H2O + CPD-9451 → 2-D-THREO-HYDROXY-3-CARBOXY-ISOCAPROATE in the plastid. RXN-8991:NIL (EC 4.2.1.33), no gene assigned.
- NAD + 2-D-THREO-HYDROXY-3-CARBOXY-ISOCAPROATE → NADH + H+ + CPD-7100 in the plastid. 3-ISOPROPYLMALDEHYDROG-RXN:3-isopropylmalate dehydrogenase (EC 1.1.1.85), no gene assigned.
- CPD-7100 + H+ → 2K-4CH3-PENTANOATE + CARBON-DIOXIDE in the plastid. RXN-7800:NIL, no gene assigned.